Organism: Caenorhabditis elegans
Category: Metabolic

Reactions and transport:
1. NADH + Dihydroxyacetone phosphate + Hydrogen Ion => NAD + Glycerol 3-phosphate; enzyme: Glycerol-3-phosphate dehydrogenase [NAD(+)], cytoplasmic (gpdh-2)
2. Isoheptadecanoyl-CoA + Glycerol 3-phosphate => Coenzyme A + LPA(i-17:0/0:0); enzyme: Probable glycerol-3-phosphate acyltransferase, mitochondrial (acl-6)
3. Transport: LPA(i-17:0/0:0) [Mitochondrial Outer Membrane] => LPA(i-17:0/0:0) [Endoplasmic Reticulum Membrane]
4. LPA(i-17:0/0:0) + Oleoyl-CoA => Coenzyme A + PA(i-17:0/18:1(9Z)); enzyme: Putative 1-acyl-sn-glycerol-3-phosphate acyltransferase acl-1 (acl-1)
5. Water + PA(i-17:0/18:1(9Z)) => DG(i-17:0/18:1(9Z)/0:0) + Phosphate; enzyme: LiPIN (Mammalian lipodystrophy associated) homolog (lpin-1)
6. DG(i-17:0/18:1(9Z)/0:0) + Arachidonyl-CoA => Coenzyme A + TG(i-17:0/18:1(9Z)/20:4(5Z,8Z,11Z,14Z)); enzyme: O-acyltransferase (mboa-2)

Linked pathways:
Glycolysis via Dihydroxyacetone phosphate

Proteins:
Probable glycerol-3-phosphate dehydrogenase 2 (gpdh-2, P34517); O-acyltransferase (mboa-2, Q9NCE1); LiPIN (Mammalian lipodystrophy associated) homolog (lpin-1, Q9XXT5); Putative 1-acyl-sn-glycerol-3-phosphate acyltransferase acl-1 (acl-1, Q93841); Probable glycerol-3-phosphate acyltransferase, mitochondrial (acl-6, Q22949)

Metabolites:
Arachidonyl-CoA; Coenzyme A; DG(i-17:0/18:1(9Z)/0:0); Dihydroxyacetone phosphate; Glycerol 3-phosphate; Hydrogen Ion; Isoheptadecanoyl-CoA; LPA(i-17:0/0:0); NAD; NADH; Oleoyl-CoA; PA(i-17:0/18:1(9Z)); Phosphate; TG(i-17:0/18:1(9Z)/20:4(5Z,8Z,11Z,14Z)); Water

Summary:
A triglyceride (TG, triacylglycerol, TAG, or triacylglyceride) is an ester derived from glycerol and three fatty acids. Triglycerides are the main constituents of body fat in humans and other animals, as well as vegetable fat (Wikipedia). De novo biosynthesis of triglycerides is also known as the phosphatidic acid pathway. All membrane-localized enzymes are coloured dark green in the image. First, dihydroxyacetone phosphate (or glycerone phosphate) from glycolysis is used by the cytoplasmic enzyme glycerol-3-phosphate dehydrogenase [NAD(+)] to synthesize sn-glycerol 3-phosphate. Second, the mitochondrial outer membrane enzyme glycerol-3-phosphate acyltransferase esterifies an acyl-group to the sn-1 position of sn-glycerol 3-phosphate to form 1-acyl-sn-glycerol 3-phosphate (lysophosphatidic acid or LPA). The next three steps are localized to the endoplasmic reticulum membrane. The enzyme 1-acyl-sn-glycerol-3-phosphate acyltransferase converts LPA into phosphatidic acid (1,2-diacyl-sn-glycerol 3-phosphate) by esterifying an acyl-group to the sn-2 position of the glycerol backbone. Next, phosphatidate phosphatase catalyzes the conversion of phosphatidic acid into diacylglycerol. Last, the enzyme diacylglycerol O-acyltransferase synthesizes triacylglycerol from diacylglycerol and a fatty acyl-CoA.

Pathway: De Novo Triacylglycerol Biosynthesis TG(i-17:0/18:1(9Z)/20:4(5Z,8Z,11Z,14Z)) (SMP0085982, PW087001)